One subsystem of iCZ870_MM (zhangxinyuya/ecCZ870), a genome-scale metabolic model of an organism or community that the file does not name: 5 reactions and 5 genes.
The model file names no subsystems; reactions are grouped by the subsystem or pathway that their identifiers have in BiGG, VMH, KEGG or MetaCyc, so a group may be only a fragment of its pathway.

reaction | equation | compartment | EC | gene rule | PMID
D-mannose-6-phosphate aldose-ketose-isomerase | D-mannose-6-phosphate <=> D-fructose-6-phosphate | cytosol | 5.3.1.8 | manA [CEY17_RS04025] or CEY17_RS15095 | -
Glycerone phosphate phosphohydrolase (alkaline optimum) | H2O + Glycerone-phosphate => Phosphate + Glycerone | cytosol | 3.1.3.1 | CEY17_RS11055 | -
Amylomaltase (maltohexaose) | Maltose + Maltohexaose <=> D-Glucose + Maltoheptaose | cytosol | 2.4.1.25 | malQ [CEY17_RS11275] | -
2-dehydro-L-idonate:NADP+ 5-oxidoreductase | NADPH + H+ + 2,5-diketo-D-gluconate <=> NADP + 2-Dehydro-L-gulonate | cytosol | 1.1.1.- | CEY17_RS11585 | -
ribose 5-phosphate phosphatase | H2O + ribose-5-phosphate <=> Phosphate + D-Ribose | cytosol | - | - | -

Subsystem: Alternate Carbon Metabolism